A KEGG organism pathway
Organism: Acidithiobacillus caldus SM-1 (Prokaryotes > Bacteria > other Pseudomonadota > Acidithiobacillus) (part 2 of 2)
Derived from the reference map by orthology, which does not show that the pathway is active here.

## Further reactions
* trans,trans-Farnesyl diphosphate <=> di-trans,poly-cis-Undecaprenyl diphosphate. trans,trans-Farnesyl diphosphate + 8 Isopentenyl diphosphate <=> di-trans,poly-cis-Undecaprenyl diphosphate + 8 Diphosphate (R06447, EC 2.5.1.31). Catalysed by undecaprenyl diphosphate synthase: Atc_0845.
* trans,trans-Farnesyl diphosphate <=> all-trans-Octaprenyl diphosphate. trans,trans-Farnesyl diphosphate + 5 Isopentenyl diphosphate <=> all-trans-Octaprenyl diphosphate + 5 Diphosphate (R09248, EC 2.5.1.90). Catalysed by octaprenyl-diphosphate synthase: Atc_0663.
* Acyl-carrier protein + Malonyl-CoA <=> Malonyl-[acyl-carrier protein]. Malonyl-CoA + Acyl-carrier protein <=> CoA + Malonyl-[acyl-carrier protein] (R01626, EC 2.3.1.39). Catalysed by [acyl-carrier-protein] S-malonyltransferase: Atc_1015.
* Acetyl-CoA <=> Malonyl-CoA. ATP + Acetyl-CoA + HCO3- <=> ADP + Orthophosphate + Malonyl-CoA (R00742, EC 6.4.1.2). Catalysed by acetyl-CoA carboxylase, biotin carboxylase subunit: Atc_2872; acetyl-CoA carboxylase carboxyl transferase subunit alpha: Atc_0859; acetyl-CoA carboxylase carboxyl transferase subunit beta: Atc_2170; acetyl-CoA carboxylase biotin carboxyl carrier protein: Atc_2873.
* Acetate <=> Acetyl-CoA. ATP + Acetate + CoA <=> AMP + Diphosphate + Acetyl-CoA (R00235, EC 6.2.1.1). Catalysed by acetyl-CoA synthetase: Atc_1528.
* Malonyl-CoA <=> Dodecanoyl-[acyl-carrier protein]. Malonyl-CoA + Acetyl-CoA <=> Dodecanoyl-[acyl-carrier protein] (R11671). Catalysed by 3-oxoacyl-[acyl-carrier protein] reductase: Atc_1016; enoyl-[acyl-carrier protein] reductase I: Atc_2445; [acyl-carrier-protein] S-malonyltransferase: Atc_1015.
* L-Aspartate <=> Oxaloacetate. L-Aspartate + 2-Oxoglutarate <=> Oxaloacetate + L-Glutamate (R00355, EC 2.6.1.1). Catalysed by aspartate aminotransferase: Atc_0955.
* Phosphoenolpyruvate + Glycerone <=> Pyruvate + Glycerone phosphate (R01012, EC 2.7.1.121). Catalysed by phosphoenolpyruvate---glycerone phosphotransferase subunit DhaK: Atc_0229.
* 2,3-Bis-(O-geranylgeranyl)-sn-glycerol 1-phosphate <=> 2,3-Bis-(O-phytanyl)-sn-glycerol 1-phosphate. 2,3-Bis-(O-phytanyl)-sn-glycerol 1-phosphate + 8 NAD+ <=> 2,3-Bis-(O-geranylgeranyl)-sn-glycerol 1-phosphate + 8 NADH + 8 H+ (R10325, EC 1.3.1.101). Catalysed by digeranylgeranylglycerophospholipid reductase: Atc_2341.
* 2,3-Bis-(O-geranylgeranyl)-sn-glycerol 1-phosphate <=> 2,3-Bis-(O-phytanyl)-sn-glycerol 1-phosphate. 2,3-Bis-(O-phytanyl)-sn-glycerol 1-phosphate + 8 NADP+ <=> 2,3-Bis-(O-geranylgeranyl)-sn-glycerol 1-phosphate + 8 NADPH + 8 H+ (R10326, EC 1.3.1.101). Catalysed by digeranylgeranylglycerophospholipid reductase: Atc_2341.
* 2,3-Bis-(O-geranylgeranyl)-sn-glycerol 1-phosphate <=> 2,3-Bis-(O-phytanyl)-sn-glycerol 1-phosphate. 2,3-Bis-(O-phytanyl)-sn-glycerol 1-phosphate + Acceptor <=> 2,3-Bis-(O-geranylgeranyl)-sn-glycerol 1-phosphate + Reduced acceptor (R10331, EC 1.3.7.11). Catalysed by digeranylgeranylglycerophospholipid reductase: Atc_2341.
* Pyruvate <=> Phosphoenolpyruvate. ATP + Pyruvate + H2O <=> AMP + Phosphoenolpyruvate + Orthophosphate (R00199, EC 2.7.9.2). Catalysed by pyruvate, water dikinase: Atc_1330.
* Pyruvate <=> Phosphoenolpyruvate. ATP + Pyruvate <=> ADP + Phosphoenolpyruvate (R00200, EC 2.7.1.40). Catalysed by pyruvate kinase: Atc_0074, Atc_1530, Atc_2563.
* Pyruvate <=> Acetyl-CoA. Pyruvate + CoA + NAD+ <=> Acetyl-CoA + CO2 + NADH + H+ (R00209, EC 1.2.1.104). Catalysed by pyruvate dehydrogenase E1 component subunit alpha: Atc_0280, Atc_1327; pyruvate dehydrogenase E1 component subunit beta: Atc_0279, Atc_1326; dihydrolipoyl dehydrogenase: Atc_0278, Atc_1002, Atc_2277; pyruvate dehydrogenase E2 component (dihydrolipoyllysine-residue acetyltransferase): Atc_1325.
* 4-Coumarate <=> 4-Hydroxystyrene. 4-Coumarate <=> 4-Hydroxystyrene + CO2 (R02952, EC 4.1.1.102). Catalysed by flavin prenyltransferase: Atc_1675.
* L-Tyrosine <=> 3-(4-Hydroxyphenyl)pyruvate. L-Tyrosine + 2-Oxoglutarate <=> 3-(4-Hydroxyphenyl)pyruvate + L-Glutamate (R00734, EC 2.6.1.1, 2.6.1.9). Catalysed by aspartate aminotransferase: Atc_0955; histidinol-phosphate aminotransferase: Atc_0354, Atc_1389.
* Dimethylallyl diphosphate <=> tRNA containing 6-isopentenyladenosine. Dimethylallyl diphosphate + tRNA adenine <=> Diphosphate + tRNA containing 6-isopentenyladenosine (R01122, EC 2.5.1.75). Catalysed by tRNA dimethylallyltransferase: Atc_1311.
* Dimethylallyl diphosphate <=> 1-Hydroxy-2-methyl-2-butenyl 4-diphosphate. Dimethylallyl diphosphate + 2 Oxidized ferredoxin + H2O <=> 1-Hydroxy-2-methyl-2-butenyl 4-diphosphate + 2 Reduced ferredoxin + 2 H+ (R08210, EC 1.17.7.4). Catalysed by 4-hydroxy-3-methylbut-2-en-1-yl diphosphate reductase: Atc_0067.
* Menaquinone <=> Menaquinol. Menaquinone + H+ + NADH <=> Menaquinol + NAD+ (R02964, EC 1.6.5.2). Catalysed by NAD(P)H dehydrogenase (quinone): Atc_1094.
* Phylloquinol <=> Phylloquinone. Phylloquinone + NADH + H+ <=> Phylloquinol + NAD+ (R03816, EC 1.6.5.2). Catalysed by NAD(P)H dehydrogenase (quinone): Atc_1094.
* 2-Oxoglutarate <=> Succinyl-CoA. 2-Oxoglutarate + CoA + NAD+ <=> Succinyl-CoA + CO2 + NADH + H+ (R08549, EC 1.2.1.105). Catalysed by dihydrolipoyl dehydrogenase: Atc_0278, Atc_1002, Atc_2277.
* L-Glutamate <=> 2-Oxoglutarate. 2 L-Glutamate + NADP+ <=> L-Glutamine + 2-Oxoglutarate + NADPH + H+ (R00114, EC 1.4.1.13). Catalysed by glutamate synthase (NADPH) large chain: Atc_1780; glutamate synthase (NADPH) small chain: Atc_1781.
* L-Glutamate <=> L-Glutamyl 5-phosphate. ATP + L-Glutamate <=> ADP + L-Glutamyl 5-phosphate (R00239, EC 2.7.2.11). Catalysed by glutamate 5-kinase: Atc_0142, Atc_1715, Atc_2700.
* L-Glutamate <=> N-Acetyl-L-glutamate. Acetyl-CoA + L-Glutamate <=> CoA + N-Acetyl-L-glutamate (R00259, EC 2.3.1.1). Catalysed by glutamate N-acetyltransferase / amino-acid N-acetyltransferase: Atc_2644; amino-acid N-acetyltransferase: Atc_0818.
* N-Acetyl-L-glutamate <=> N-Acetyl-L-glutamate 5-phosphate. ATP + N-Acetyl-L-glutamate <=> ADP + N-Acetyl-L-glutamate 5-phosphate (R02649, EC 2.7.2.8). Catalysed by acetylglutamate kinase: Atc_2614.
* Uroporphyrinogen I <=> Coproporphyrinogen I. Uroporphyrinogen I <=> Coproporphyrinogen I + 4 CO2 (R04972, EC 4.1.1.37). Catalysed by uroporphyrinogen decarboxylase: Atc_1782.
* Coproporphyrinogen III <=> Coproporphyrin III. Coproporphyrinogen III + 3 Oxygen <=> Coproporphyrin III + 3 Hydrogen peroxide (R04178, EC 1.3.3.15). Catalysed by protoporphyrinogen/coproporphyrinogen III oxidase: Atc_1962.
* Heme <=> Heme O. Heme + H2O + trans,trans-Farnesyl diphosphate <=> Heme O + Diphosphate (R07411, EC 2.5.1.141). Catalysed by heme o synthase: Atc_0189, Atc_0652.
* Heme <=> Biliverdin-IX-delta. Heme + 3 Reduced acceptor + 3 Oxygen <=> Biliverdin-IX-delta + CO + Fe2+ + 3 Acceptor + 3 H2O (R11816, EC 1.14.99.58). Catalysed by heme oxygenase (biliverdin-IX-beta and delta-forming): Atc_0910.
* 3-Phospho-D-glycerate <=> 3-Phospho-D-glyceroyl phosphate. ATP + 3-Phospho-D-glycerate <=> ADP + 3-Phospho-D-glyceroyl phosphate (R01512, EC 2.7.2.3). Catalysed by phosphoglycerate kinase: Atc_0073.
* L-Serine <=> Pyruvate. L-Serine <=> Pyruvate + Ammonia (R00220, EC 4.3.1.19). Catalysed by threonine dehydratase: Atc_1318.
* L-Serine <=> O-Phospho-L-serine. O-Phospho-L-serine + H2O <=> L-Serine + Orthophosphate (R00582, EC 3.1.3.3). Catalysed by phosphoserine phosphatase: Atc_2487.
* O-Phospho-L-serine <=> 3-Phosphonooxypyruvate. O-Phospho-L-serine + 2-Oxoglutarate <=> 3-Phosphonooxypyruvate + L-Glutamate (R04173, EC 2.6.1.52). Catalysed by phosphoserine aminotransferase: Atc_1387.
* L-Cystathionine <=> L-Homocysteine. L-Cystathionine + H2O <=> L-Homocysteine + Ammonia + Pyruvate (R01286, EC 4.4.1.13). Catalysed by cysteine-S-conjugate beta-lyase: Atc_2633.
* 2-(2'-Methylthio)ethylmalic acid <=> 3-(2'-Methylthio)ethylmalic acid (R08620, EC 4.2.1.170). Catalysed by 3-isopropylmalate/(R)-2-methylmalate dehydratase large subunit: Atc_0640.
* 2-Oxo-5-methylthiopentanoic acid <=> Homomethionine. 2-Oxo-5-methylthiopentanoic acid + L-Amino acid <=> Homomethionine + 2-Oxo acid (R08622, EC 2.6.1.-). Catalysed by branched-chain amino acid aminotransferase: Atc_1972.
* L-Homocysteine <=> L-Methionine. 5-Methyltetrahydropteroyltri-L-glutamate + L-Homocysteine <=> Tetrahydropteroyltri-L-glutamate + L-Methionine (R04405, EC 2.1.1.14). Catalysed by 5-methyltetrahydropteroyltriglutamate--homocysteine methyltransferase: Atc_2679.
* 2-Phospho-D-glycerate <=> Phosphoenolpyruvate. 2-Phospho-D-glycerate <=> Phosphoenolpyruvate + H2O (R00658, EC 4.2.1.11). Catalysed by enolase 1/2/3: Atc_1827.
* 2-Phospho-D-glycerate <=> 3-Phospho-D-glycerate (R01518, EC 5.4.2.12). Catalysed by 2,3-bisphosphoglycerate-independent phosphoglycerate mutase: Atc_1329, Atc_2668.
* Ammonia <=> L-Glutamine. L-Glutamine + H2O <=> L-Glutamate + Ammonia (R00256, EC 6.3.5.5). Catalysed by carbamoyl-phosphate synthase large subunit: Atc_0656; carbamoyl-phosphate synthase small subunit: Atc_0658.
* L-Proline <=> (S)-1-Pyrroline-5-carboxylate. L-Proline + NAD+ <=> (S)-1-Pyrroline-5-carboxylate + NADH + H+ (R01248, EC 1.5.1.2). Catalysed by pyrroline-5-carboxylate reductase: Atc_2607.
* L-Proline <=> (S)-1-Pyrroline-5-carboxylate. L-Proline + NADP+ <=> (S)-1-Pyrroline-5-carboxylate + NADPH + H+ (R01251, EC 1.5.1.2). Catalysed by pyrroline-5-carboxylate reductase: Atc_2607.
* L-Proline <=> (S)-1-Pyrroline-5-carboxylate. L-Proline + Quinone <=> (S)-1-Pyrroline-5-carboxylate + Hydroquinone (R01253, EC 1.5.5.2). Catalysed by RHH-type transcriptional regulator, proline utilization regulon repressor / proline dehydrogenase / delta 1-pyrroline-5-carboxylate dehydrogenase: Atc_0948.
* CDP-diacylglycerol <=> Phosphatidylserine. CDP-diacylglycerol + L-Serine <=> CMP + Phosphatidylserine (R01800, EC 2.7.8.8). Catalysed by CDP-diacylglycerol---serine O-phosphatidyltransferase: Atc_1762.
* Phosphatidylserine <=> Phosphatidylethanolamine. Phosphatidylserine <=> Phosphatidylethanolamine + CO2 (R02055, EC 4.1.1.65). Catalysed by phosphatidylserine decarboxylase: Atc_1763.
* Phosphatidate <=> CDP-diacylglycerol. CTP + Phosphatidate <=> Diphosphate + CDP-diacylglycerol (R01799, EC 2.7.7.41). Catalysed by phosphatidate cytidylyltransferase: Atc_0846.
* Phosphatidate <=> 1-Acyl-sn-glycerol 3-phosphate. Phosphatidate + CoA <=> 1-Acyl-sn-glycerol 3-phosphate + Acyl-CoA (R02241, EC 2.3.1.51). Catalysed by 1-acyl-sn-glycerol-3-phosphate acyltransferase: Atc_2793.
* Phosphatidylethanolamine <=> Phosphatidyl-N-methylethanolamine. S-Adenosyl-L-methionine + Phosphatidylethanolamine <=> S-Adenosyl-L-homocysteine + Phosphatidyl-N-methylethanolamine (R02056, EC 2.1.1.17). Catalysed by phosphatidylethanolamine/phosphatidyl-N-methylethanolamine N-methyltransferase: Atc_0298, Atc_0523.
* Phosphatidyl-N-methylethanolamine <=> Phosphatidyl-N-dimethylethanolamine. S-Adenosyl-L-methionine + Phosphatidyl-N-methylethanolamine <=> S-Adenosyl-L-homocysteine + Phosphatidyl-N-dimethylethanolamine (R03424, EC 2.1.1.71). Catalysed by phosphatidylethanolamine/phosphatidyl-N-methylethanolamine N-methyltransferase: Atc_0298, Atc_0523.
* Phosphatidyl-N-dimethylethanolamine <=> Phosphatidylcholine. S-Adenosyl-L-methionine + Phosphatidyl-N-dimethylethanolamine <=> S-Adenosyl-L-homocysteine + Phosphatidylcholine (R01320, EC 2.1.1.71). Catalysed by phosphatidylethanolamine/phosphatidyl-N-methylethanolamine N-methyltransferase: Atc_0298, Atc_0523.
* ADP <=> ATP. ATP + NDP <=> ADP + Nucleoside triphosphate (R00331, EC 2.7.4.6). Catalysed by nucleoside-diphosphate kinase: Atc_1365.
* L-Glutamate 5-semialdehyde <=> L-Glutamyl 5-phosphate. L-Glutamate 5-semialdehyde + Orthophosphate + NADP+ <=> L-Glutamyl 5-phosphate + NADPH + H+ (R03313, EC 1.2.1.41). Catalysed by glutamate-5-semialdehyde dehydrogenase: Atc_0418.
* N-Acetyl-L-glutamate 5-semialdehyde <=> N-Acetyl-L-glutamate 5-phosphate. N-Acetyl-L-glutamate 5-semialdehyde + Orthophosphate + NADP+ <=> N-Acetyl-L-glutamate 5-phosphate + NADPH + H+ (R03443, EC 1.2.1.38). Catalysed by N-acetyl-gamma-glutamyl-phosphate reductase: Atc_0442.
* S-Adenosylmethioninamine + Putrescine <=> Spermidine. S-Adenosylmethioninamine + Putrescine <=> 5'-Methylthioadenosine + Spermidine (R01920, EC 2.5.1.16). Catalysed by spermidine synthase: Atc_2702.
* sn-Glycerol 3-phosphate <=> Glycerone phosphate. sn-Glycerol 3-phosphate + NAD+ <=> Glycerone phosphate + NADH + H+ (R00842, EC 1.1.1.94). Catalysed by glycerol-3-phosphate dehydrogenase (NAD(P)+): Atc_0738.
* sn-Glycerol 3-phosphate <=> Glycerone phosphate. sn-Glycerol 3-phosphate + NADP+ <=> Glycerone phosphate + NADPH + H+ (R00844, EC 1.1.1.94). Catalysed by glycerol-3-phosphate dehydrogenase (NAD(P)+): Atc_0738.
* sn-Glycerol 3-phosphate <=> Glycerone phosphate. sn-Glycerol 3-phosphate + FAD <=> Glycerone phosphate + FADH2 (R00848, EC 1.1.5.3). Catalysed by glycerol-3-phosphate dehydrogenase subunit C: Atc_0872.
* sn-Glycerol 3-phosphate <=> 1-Acyl-sn-glycerol 3-phosphate. Acyl phosphate + sn-Glycerol 3-phosphate <=> 1-Acyl-sn-glycerol 3-phosphate + Orthophosphate (R12241, EC 2.3.1.275). Catalysed by acyl phosphate:glycerol-3-phosphate acyltransferase: Atc_2777.
* D-Ribulose 5-phosphate <=> D-Xylulose 5-phosphate (R01529, EC 5.1.3.1). Catalysed by ribulose-phosphate 3-epimerase: Atc_0077.
* 2-Polyprenyl-6-methoxyphenol <=> 2-Polyprenyl-6-methoxy-1,4-benzoquinone. 2-Polyprenyl-6-methoxyphenol + Oxygen <=> 2-Polyprenyl-6-methoxy-1,4-benzoquinone + H2O (R08773, EC 1.14.13.-). Catalysed by 2-octaprenyl-6-methoxyphenol hydroxylase: Atc_1757.
* 2-Polyprenyl-6-methoxy-1,4-benzoquinone <=> 2-Polyprenyl-3-methyl-6-methoxy-1,4-benzoquinone. 2-Polyprenyl-6-methoxy-1,4-benzoquinone + S-Adenosyl-L-methionine <=> 2-Polyprenyl-3-methyl-6-methoxy-1,4-benzoquinone + S-Adenosyl-L-homocysteine (R08774). Catalysed by demethylmenaquinone methyltransferase / 2-methoxy-6-polyprenyl-1,4-benzoquinol methylase: Atc_2678.
* 2-Polyprenyl-3-methyl-6-methoxy-1,4-benzoquinone <=> 2-Polyprenyl-3-methyl-5-hydroxy-6-methoxy-1,4-benzoquinone. 2-Polyprenyl-3-methyl-6-methoxy-1,4-benzoquinone + Reduced acceptor + Oxygen <=> 2-Polyprenyl-3-methyl-5-hydroxy-6-methoxy-1,4-benzoquinone + Acceptor + H2O (R08775, EC 1.14.13.-). Catalysed by 3-demethoxyubiquinol 3-hydroxylase: Atc_0085.
* D-Fructose 6-phosphate <=> D-Fructose 1,6-bisphosphate. ATP + D-Fructose 6-phosphate <=> ADP + D-Fructose 1,6-bisphosphate (R00756, EC 2.7.1.11). Catalysed by 6-phosphofructokinase 2: Atc_1533.
* D-Fructose 1,6-bisphosphate <=> Glycerone phosphate + D-Glyceraldehyde 3-phosphate (R01068, EC 4.1.2.13). Catalysed by fructose-bisphosphate aldolase, class II: Atc_0075; fructose-bisphosphate aldolase / 6-deoxy-5-ketofructose 1-phosphate synthase: Atc_1531.
* D-Glyceraldehyde 3-phosphate <=> Glycerone phosphate (R01015, EC 5.3.1.1). Catalysed by triosephosphate isomerase (TIM): Atc_2535.
* D-Glyceraldehyde 3-phosphate <=> 3-Phospho-D-glyceroyl phosphate. D-Glyceraldehyde 3-phosphate + Orthophosphate + NAD+ <=> 3-Phospho-D-glyceroyl phosphate + NADH + H+ (R01061, EC 1.2.1.12). Catalysed by glyceraldehyde 3-phosphate dehydrogenase (phosphorylating): Atc_0072.
* D-Glyceraldehyde 3-phosphate + D-Fructose 6-phosphate <=> D-Erythrose 4-phosphate + D-Xylulose 5-phosphate. D-Fructose 6-phosphate + D-Glyceraldehyde 3-phosphate <=> D-Erythrose 4-phosphate + D-Xylulose 5-phosphate (R01067, EC 2.2.1.1). Catalysed by transketolase: Atc_0071.
* D-Glyceraldehyde 3-phosphate + Sedoheptulose 7-phosphate <=> D-Xylulose 5-phosphate + D-Ribose 5-phosphate. Sedoheptulose 7-phosphate + D-Glyceraldehyde 3-phosphate <=> D-Ribose 5-phosphate + D-Xylulose 5-phosphate (R01641, EC 2.2.1.1). Catalysed by transketolase: Atc_0071.
* D-Ribose 5-phosphate <=> 5-Phospho-alpha-D-ribose 1-diphosphate. ATP + D-Ribose 5-phosphate <=> AMP + 5-Phospho-alpha-D-ribose 1-diphosphate (R01049, EC 2.7.6.1). Catalysed by ribose-phosphate pyrophosphokinase: Atc_0459.
* D-Ribose 5-phosphate <=> D-Ribulose 5-phosphate (R01056, EC 5.3.1.6). Catalysed by ribose 5-phosphate isomerase A: Atc_0645.
* D-Glyceraldehyde 3-phosphate + Sedoheptulose 7-phosphate <=> D-Erythrose 4-phosphate + D-Fructose 6-phosphate. Sedoheptulose 7-phosphate + D-Glyceraldehyde 3-phosphate <=> D-Erythrose 4-phosphate + D-Fructose 6-phosphate (R08575, EC 2.2.1.2). Catalysed by transaldolase: Atc_2446.
* D-Fructose 6-phosphate <=> D-Fructose 1,6-bisphosphate. D-Fructose 1,6-bisphosphate + H2O <=> D-Fructose 6-phosphate + Orthophosphate (R00762, EC 3.1.3.11). Catalysed by fructose-1,6-bisphosphatase II: Atc_0070; fructose-1,6-bisphosphatase I: Atc_2865.
* D-Fructose 1,6-bisphosphate <=> 6-Deoxy-5-ketofructose 1-phosphate. Methylglyoxal + D-Fructose 1,6-bisphosphate <=> D-Glyceraldehyde 3-phosphate + 6-Deoxy-5-ketofructose 1-phosphate (R10049, EC 2.2.1.11). Catalysed by fructose-bisphosphate aldolase / 6-deoxy-5-ketofructose 1-phosphate synthase: Atc_1531.
* 2-Oxoadipate <=> Glutaryl-CoA. 2-Oxoadipate + CoA + NAD+ <=> Glutaryl-CoA + CO2 + NADH + H+ (R01933, EC 1.2.1.-). Catalysed by dihydrolipoyl dehydrogenase: Atc_0278, Atc_1002, Atc_2277.
* Indole <=> L-Tryptophan. L-Serine + Indole <=> L-Tryptophan + H2O (R00674, EC 4.2.1.20). Catalysed by tryptophan synthase alpha chain: Atc_2171; tryptophan synthase beta chain: Atc_2172.
* S-Adenosyl-L-methionine <=> S-Adenosylmethioninamine. S-Adenosyl-L-methionine + H+ <=> S-Adenosylmethioninamine + CO2 (R00178, EC 4.1.1.50). Catalysed by S-adenosylmethionine decarboxylase: Atc_2703.
* L-Arginine <=> Agmatine. L-Arginine <=> Agmatine + CO2 (R00566, EC 4.1.1.19). Catalysed by arginine decarboxylase: Atc_1652.
* Prephenate <=> 3-(4-Hydroxyphenyl)pyruvate. Prephenate + NAD+ <=> 3-(4-Hydroxyphenyl)pyruvate + CO2 + NADH + H+ (R01728, EC 1.3.1.12). Catalysed by prephenate dehydrogenase: Atc_1391.
* Isocitrate <=> Oxalosuccinate. Isocitrate + NADP+ <=> Oxalosuccinate + NADPH + H+ (R01899, EC 1.1.1.42). Catalysed by isocitrate dehydrogenase: Atc_2440.
* Oxalosuccinate <=> 2-Oxoglutarate. Oxalosuccinate <=> 2-Oxoglutarate + CO2 (R00268, EC 1.1.1.42). Catalysed by isocitrate dehydrogenase: Atc_2440.
* (S)-Malate <=> Fumarate. (S)-Malate <=> Fumarate + H2O (R01082, EC 4.2.1.2). Catalysed by fumarate hydratase, class II: Atc_0409.
* D-Glucose 1-phosphate <=> alpha-D-Glucose 6-phosphate (R00959, EC 5.4.2.2). Catalysed by phosphoglucomutase: Atc_0564.
* alpha-D-Glucose 6-phosphate <=> beta-D-Glucose 6-phosphate (R02739, EC 5.3.1.9). Catalysed by glucose-6-phosphate isomerase: Atc_0449.
* beta-D-Glucose 6-phosphate <=> D-Glucono-1,5-lactone 6-phosphate. beta-D-Glucose 6-phosphate + NADP+ <=> D-Glucono-1,5-lactone 6-phosphate + NADPH + H+ (R02736, EC 1.1.1.363, 1.1.1.49). Catalysed by glucose-6-phosphate 1-dehydrogenase: Atc_0952.
* D-Glucono-1,5-lactone 6-phosphate <=> 6-Phospho-D-gluconate. D-Glucono-1,5-lactone 6-phosphate + H2O <=> 6-Phospho-D-gluconate (R02035, EC 3.1.1.31). Catalysed by 6-phosphogluconolactonase: Atc_0250.
* 6-Phospho-D-gluconate <=> D-Ribulose 5-phosphate. 6-Phospho-D-gluconate + NADP+ <=> D-Ribulose 5-phosphate + CO2 + NADPH + H+ (R01528, EC 1.1.1.44). Catalysed by 6-phosphogluconate dehydrogenase: Atc_0953.
* 6-Phospho-D-gluconate <=> D-Ribulose 5-phosphate. 6-Phospho-D-gluconate + NAD+ <=> D-Ribulose 5-phosphate + CO2 + NADH + H+ (R10221, EC 1.1.1.343). Catalysed by 6-phosphogluconate dehydrogenase: Atc_0953.
* beta-D-Glucose 6-phosphate <=> D-Glucono-1,5-lactone 6-phosphate. beta-D-Glucose 6-phosphate + NAD+ <=> D-Glucono-1,5-lactone 6-phosphate + NADH + H+ (R10907, EC 1.1.1.363). Catalysed by glucose-6-phosphate 1-dehydrogenase: Atc_0952.
* alpha-D-Glucose 6-phosphate <=> beta-D-Fructose 6-phosphate (R02740, EC 5.3.1.9). Catalysed by glucose-6-phosphate isomerase: Atc_0449.
* alpha-D-Glucose 6-phosphate <=> D-Fructose 6-phosphate (R13199, EC 5.3.1.9). Catalysed by glucose-6-phosphate isomerase: Atc_0449.
* D-Glucose 1-phosphate <=> D-Glucose 6-phosphate (R08639, EC 5.4.2.2). Catalysed by phosphoglucomutase: Atc_0564.
* D-Glucose 6-phosphate <=> D-Glucose. ATP + D-Glucose <=> ADP + D-Glucose 6-phosphate (R00299, EC 2.7.1.2). Catalysed by glucokinase: Atc_0527.
* D-Gluconic acid <=> 6-Phospho-D-gluconate. ATP + D-Gluconic acid <=> ADP + 6-Phospho-D-gluconate (R01737, EC 2.7.1.12). Catalysed by gluconokinase: Atc_2722.
* D-Glucose 6-phosphate <=> D-Fructose 6-phosphate (R00771, EC 5.3.1.9). Catalysed by glucose-6-phosphate isomerase: Atc_0449.
* 1D-myo-Inositol 3-phosphate <=> myo-Inositol. 1D-myo-Inositol 3-phosphate + H2O <=> myo-Inositol + Orthophosphate (R01187, EC 3.1.3.25). Catalysed by myo-inositol-1(or 4)-monophosphatase: Atc_0069, Atc_0823.
* Starch <=> D-Glucose 1-phosphate. Starch + Orthophosphate <=> Amylose + D-Glucose 1-phosphate (R02111, EC 2.4.1.1). Catalysed by glycogen phosphorylase: Atc_1529, Atc_2667; 4-alpha-glucanotransferase: Atc_0526.
* L-Homoserine <=> O-Succinyl-L-homoserine. Succinyl-CoA + L-Homoserine <=> CoA + O-Succinyl-L-homoserine (R01777, EC 2.3.1.46). Catalysed by homoserine O-acetyltransferase/O-succinyltransferase: Atc_2675.
* O-Succinyl-L-homoserine <=> Succinate + L-Cystathionine. O-Succinyl-L-homoserine + L-Cysteine <=> L-Cystathionine + Succinate (R03260, EC 2.5.1.48). Catalysed by cystathionine gamma-synthase: Atc_m067.
* Succinate <=> Succinyl-CoA. ATP + Succinate + CoA <=> ADP + Orthophosphate + Succinyl-CoA (R00405, EC 6.2.1.5). Catalysed by succinyl-CoA synthetase alpha subunit: Atc_2437; succinyl-CoA synthetase beta subunit: Atc_2439.
* L-Threonine <=> 2-Oxobutanoate. L-Threonine <=> 2-Oxobutanoate + Ammonia (R00996, EC 4.3.1.19). Catalysed by threonine dehydratase: Atc_1318.
* Penicillin <=> 6-Aminopenicillanate. Penicillin + H2O <=> Carboxylate + 6-Aminopenicillanate (R02170, EC 3.5.1.11). Catalysed by penicillin G amidase: Atc_0863.
* Fe-coproporphyrin III <=> Coproporphyrin III. Fe-coproporphyrin III + 2 H+ <=> Coproporphyrin III + Fe2+ (R11329, EC 4.99.1.9). Catalysed by protoporphyrin/coproporphyrin ferrochelatase: Atc_2855.
* Aminofructose 6-phosphate <=> Iminoerythrose 4-phosphate. Aminofructose 6-phosphate + D-Ribose 5-phosphate <=> Iminoerythrose 4-phosphate + Sedoheptulose 7-phosphate (R06590, EC 2.2.1.1). Catalysed by transketolase: Atc_0071.
* AMP <=> ADP. ATP + AMP <=> 2 ADP (R00127, EC 2.7.4.3). Catalysed by adenylate kinase: Atc_0625.
* IMP <=> 1-(5'-Phosphoribosyl)-5-formamido-4-imidazolecarboxamide. IMP + H2O <=> 1-(5'-Phosphoribosyl)-5-formamido-4-imidazolecarboxamide (R01127, EC 3.5.4.10). Catalysed by phosphoribosylaminoimidazolecarboxamide formyltransferase / IMP cyclohydrolase: Atc_0692.
* IMP <=> Xanthosine 5'-phosphate. IMP + NAD+ + H2O <=> Xanthosine 5'-phosphate + NADH + H+ (R01130, EC 1.1.1.205). Catalysed by IMP dehydrogenase: Atc_1514.
* Xanthosine 5'-phosphate <=> Xanthine. Xanthosine 5'-phosphate + Diphosphate <=> Xanthine + 5-Phospho-alpha-D-ribose 1-diphosphate (R02142, EC 2.4.2.8). Catalysed by hypoxanthine phosphoribosyltransferase: Atc_2491.
* Xanthosine 5'-phosphate <=> Xanthosine. Xanthosine 5'-phosphate + H2O <=> Xanthosine + Orthophosphate (R02719, EC 3.1.3.5). Catalysed by 5'/3'-nucleotidase: Atc_0305.
* Sulfate <=> Adenylyl sulfate. ATP + Sulfate <=> Diphosphate + Adenylyl sulfate (R00529, EC 2.7.7.4). Catalysed by sulfate adenylyltransferase: Atc_2207.
* L-Asparagine <=> L-Aspartate. ATP + L-Aspartate + L-Glutamine + H2O <=> AMP + Diphosphate + L-Asparagine + L-Glutamate (R00578, EC 6.3.5.4). Catalysed by asparagine synthase (glutamine-hydrolysing): Atc_0782.
* 5-Phosphoribosylamine <=> 5-Phospho-alpha-D-ribose 1-diphosphate. 5-Phosphoribosylamine + Diphosphate + L-Glutamate <=> L-Glutamine + 5-Phospho-alpha-D-ribose 1-diphosphate + H2O (R01072, EC 2.4.2.14). Catalysed by amidophosphoribosyltransferase: Atc_2167.
* L-Leucine <=> 4-Methyl-2-oxopentanoate. L-Leucine + 2-Oxoglutarate <=> 4-Methyl-2-oxopentanoate + L-Glutamate (R01090, EC 2.6.1.42). Catalysed by branched-chain amino acid aminotransferase: Atc_1972.
* beta-D-Glucose <=> beta-D-Glucose 6-phosphate. ATP + beta-D-Glucose <=> ADP + beta-D-Glucose 6-phosphate (R01600, EC 2.7.1.2). Catalysed by glucokinase: Atc_0527.
* Apo-[acyl-carrier protein] <=> Acyl-carrier protein. CoA + Apo-[acyl-carrier protein] <=> Adenosine 3',5'-bisphosphate + Acyl-carrier protein (R01625, EC 2.7.8.7). Catalysed by holo-[acyl-carrier protein] synthase: Atc_2295.
* alpha-D-Glucose <=> alpha-D-Glucose 6-phosphate. ATP + alpha-D-Glucose <=> ADP + alpha-D-Glucose 6-phosphate (R01786, EC 2.7.1.2). Catalysed by glucokinase: Atc_0527.
* N-Acetylornithine <=> N-Acetyl-L-glutamate 5-semialdehyde. N-Acetylornithine + 2-Oxoglutarate <=> N-Acetyl-L-glutamate 5-semialdehyde + L-Glutamate (R02283, EC 2.6.1.11). Catalysed by acetylornithine/N-succinyldiaminopimelate aminotransferase: Atc_2451.
* 5-Phosphoribosylamine <=> 5'-Phosphoribosylglycinamide. ATP + 5-Phosphoribosylamine + Glycine <=> ADP + Orthophosphate + 5'-Phosphoribosylglycinamide (R04144, EC 6.3.4.13). Catalysed by phosphoribosylamine---glycine ligase: Atc_0691.
* 5'-Phosphoribosylglycinamide <=> 5'-Phosphoribosyl-N-formylglycinamide. 10-Formyltetrahydrofolate + 5'-Phosphoribosylglycinamide <=> Tetrahydrofolate + 5'-Phosphoribosyl-N-formylglycinamide (R04325, EC 2.1.2.2). Catalysed by phosphoribosylglycinamide formyltransferase 1: Atc_1005.
* 5'-Phosphoribosyl-N-formylglycinamide <=> 2-(Formamido)-N1-(5'-phosphoribosyl)acetamidine. ATP + 5'-Phosphoribosyl-N-formylglycinamide + L-Glutamine + H2O <=> ADP + Orthophosphate + 2-(Formamido)-N1-(5'-phosphoribosyl)acetamidine + L-Glutamate (R04463, EC 6.3.5.3). Catalysed by phosphoribosylformylglycinamidine synthase: Atc_2198.
* 2-(Formamido)-N1-(5'-phosphoribosyl)acetamidine <=> Aminoimidazole ribotide. ATP + 2-(Formamido)-N1-(5'-phosphoribosyl)acetamidine <=> ADP + Orthophosphate + Aminoimidazole ribotide (R04208, EC 6.3.3.1). Catalysed by phosphoribosylformylglycinamidine cyclo-ligase: Atc_1006.
* Aminoimidazole ribotide <=> 5-Carboxyamino-1-(5-phospho-D-ribosyl)imidazole. ATP + Aminoimidazole ribotide + HCO3- <=> ADP + Orthophosphate + 5-Carboxyamino-1-(5-phospho-D-ribosyl)imidazole (R07404, EC 6.3.4.18). Catalysed by 5-(carboxyamino)imidazole ribonucleotide synthase: Atc_2594.
* 5-Carboxyamino-1-(5-phospho-D-ribosyl)imidazole <=> 1-(5-Phospho-D-ribosyl)-5-amino-4-imidazolecarboxylate (R07405, EC 5.4.99.18). Catalysed by 5-(carboxyamino)imidazole ribonucleotide mutase: Atc_2595.
* 1-(5-Phospho-D-ribosyl)-5-amino-4-imidazolecarboxylate <=> 1-(5'-Phosphoribosyl)-5-amino-4-(N-succinocarboxamide)-imidazole. ATP + 1-(5-Phospho-D-ribosyl)-5-amino-4-imidazolecarboxylate + L-Aspartate <=> ADP + Orthophosphate + 1-(5'-Phosphoribosyl)-5-amino-4-(N-succinocarboxamide)-imidazole (R04591, EC 6.3.2.6). Catalysed by phosphoribosylaminoimidazole-succinocarboxamide synthase: Atc_2199.
* 1-(5'-Phosphoribosyl)-5-amino-4-(N-succinocarboxamide)-imidazole <=> 1-(5'-Phosphoribosyl)-5-amino-4-imidazolecarboxamide. 1-(5'-Phosphoribosyl)-5-amino-4-(N-succinocarboxamide)-imidazole <=> Fumarate + 1-(5'-Phosphoribosyl)-5-amino-4-imidazolecarboxamide (R04559, EC 4.3.2.2). Catalysed by adenylosuccinate lyase: Atc_2200.
* 1-(5'-Phosphoribosyl)-5-amino-4-imidazolecarboxamide <=> 1-(5'-Phosphoribosyl)-5-formamido-4-imidazolecarboxamide. 10-Formyltetrahydrofolate + 1-(5'-Phosphoribosyl)-5-amino-4-imidazolecarboxamide <=> Tetrahydrofolate + 1-(5'-Phosphoribosyl)-5-formamido-4-imidazolecarboxamide (R04560, EC 2.1.2.3). Catalysed by phosphoribosylaminoimidazolecarboxamide formyltransferase / IMP cyclohydrolase: Atc_0692.
* 5'-Phosphoribosylglycinamide <=> 5'-Phosphoribosyl-N-formylglycinamide. Formate + ATP + 5'-Phosphoribosylglycinamide <=> ADP + Orthophosphate + 5'-Phosphoribosyl-N-formylglycinamide (R06974, EC 6.3.1.21). Catalysed by phosphoribosylglycinamide formyltransferase 2: Atc_0954.
* 2-Octaprenyl-6-methoxy-1,4-benzoquinone <=> 2-Octaprenyl-3-methyl-6-methoxy-1,4-benzoquinone. 2-Octaprenyl-6-methoxy-1,4-benzoquinone + S-Adenosyl-L-methionine <=> 2-Octaprenyl-3-methyl-6-methoxy-1,4-benzoquinone + S-Adenosyl-L-homocysteine (R04990). Catalysed by demethylmenaquinone methyltransferase / 2-methoxy-6-polyprenyl-1,4-benzoquinol methylase: Atc_2678.
* 2-Octaprenyl-3-methyl-5-hydroxy-6-methoxy-1,4-benzoquinone <=> Ubiquinone-8. 2-Octaprenyl-3-methyl-5-hydroxy-6-methoxy-1,4-benzoquinone + S-Adenosyl-L-methionine <=> Ubiquinone-8 + S-Adenosyl-L-homocysteine (R05614, EC 2.1.1.64). Catalysed by 2-polyprenyl-6-hydroxyphenyl methylase / 3-demethylubiquinone-9 3-methyltransferase: Atc_1337.
* Diplopterol <=> Squalene. Squalene + H2O <=> Diplopterol (R07323, EC 4.2.1.129). Catalysed by squalene-hopene/tetraprenyl-beta-curcumene cyclase: Atc_2240.
* UDP-glucose <=> D-Glucose 1-phosphate. UTP + D-Glucose 1-phosphate <=> Diphosphate + UDP-glucose (R00289, EC 2.7.7.9). Catalysed by UTP--glucose-1-phosphate uridylyltransferase: Atc_0392.
* D-Fructose <=> D-Fructose 6-phosphate. ATP + D-Fructose <=> ADP + D-Fructose 6-phosphate (R00760, EC 2.7.1.4). Catalysed by fructokinase: Atc_1729.
* UDP-glucose <=> Sucrose 6'-phosphate. UDP-glucose + D-Fructose 6-phosphate <=> UDP + Sucrose 6'-phosphate (R00766, EC 2.4.1.14). Catalysed by sucrose-phosphate synthase: Atc_1728.
* Sucrose <=> UDP-glucose. UDP-glucose + D-Fructose <=> UDP + Sucrose (R00806, EC 2.4.1.13). Catalysed by sucrose synthase: Atc_1727.
* Enzyme N6-(dihydrolipoyl)lysine + NAD+ <=> Enzyme N6-(lipoyl)lysine + NADH + H+ (R07618, EC 1.8.1.4). Catalysed by dihydrolipoyl dehydrogenase: Atc_0278, Atc_1002, Atc_2277.

## Other genes on the map
* Atc_1013: Phosphate:acyl-ACP acyltransferase PlsX [K03621; EC 2.3.1.274]
* Atc_2323: N-carbamoylputrescine amidase [K12251; EC 3.5.1.53]

Name of this pathway: Biosynthesis of secondary metabolites - Acidithiobacillus caldus SM-1
KEGG pathway acu01110

## Modules complete in this genome
* Valine/isoleucine biosynthesis, pyruvate => valine / 2-oxobutanoate => isoleucine (M00019)
* Shikimate pathway, phosphoenolpyruvate + erythrose-4P => chorismate (M00022)
* Tryptophan biosynthesis, chorismate => tryptophan (M00023)
* Histidine biosynthesis, PRPP => histidine (M00026)
* Ubiquinone biosynthesis, prokaryotes, chorismate (+ polyprenyl-PP) => ubiquinol (M00117)
* Threonine biosynthesis, aspartate => homoserine => threonine (M00018)
* Leucine biosynthesis, 2-oxoisovalerate => 2-oxoisocaproate (M00432)
* dTDP-L-Rha biosynthesis, Glc-1P => dTDP-L-Rha (M00793)
